Microbial metabolism in diverse environments - Primulina eburnea (part 1 of 2)
KEGG pathway pebu01120
Organism: Primulina eburnea (Eukaryotes > Plants > Eudicots > African violet family)
Genes are placed on KEGG's reference pathway by orthology. The organism may not use every step.
Class: Pathway map

## Reductive pentose phosphate cycle (Calvin cycle) (module M00165, complete in this genome)
(1) CO2 + D-Ribulose 1,5-bisphosphate <=> 3-Phospho-D-glycerate. D-Ribulose 1,5-bisphosphate + CO2 + H2O <=> 2 3-Phospho-D-glycerate (R00024, EC 4.1.1.39). Catalysed by ribulose-bisphosphate carboxylase large chain: rbcL (34730785); ribulose-bisphosphate carboxylase small chain: 140805732.
(2) 3-Phospho-D-glycerate <=> 3-Phospho-D-glyceroyl phosphate. ATP + 3-Phospho-D-glycerate <=> ADP + 3-Phospho-D-glyceroyl phosphate (R01512, EC 2.7.2.3). Catalysed by phosphoglycerate kinase: 140822464, 140828985, 140828986, 140834731, 140842574.
(3) 3-Phospho-D-glyceroyl phosphate <=> D-Glyceraldehyde 3-phosphate. D-Glyceraldehyde 3-phosphate + Orthophosphate + NAD+ <=> 3-Phospho-D-glyceroyl phosphate + NADH + H+ (R01061, EC 1.2.1.12). Catalysed by glyceraldehyde 3-phosphate dehydrogenase (phosphorylating): 140803351, 140805776, 140823470, 140826545, 140828989, 140834733, 140840500. Alternatively: D-Glyceraldehyde 3-phosphate + Orthophosphate + NADP+ <=> 3-Phospho-D-glyceroyl phosphate + NADPH + H+ (R01063, EC 1.2.1.13). Catalysed by glyceraldehyde-3-phosphate dehydrogenase (NADP+) (phosphorylating): 140807177, 140809009, 140817417, 140832857, 140841272, 140841278.
(4) D-Glyceraldehyde 3-phosphate <=> Glycerone phosphate (R01015, EC 5.3.1.1). Catalysed by triosephosphate isomerase (TIM): 140804733, 140808119, 140818215, 140820322, 140822515, 140823768.
(5) D-Glyceraldehyde 3-phosphate + Glycerone phosphate <=> D-Fructose 1,6-bisphosphate. D-Fructose 1,6-bisphosphate <=> Glycerone phosphate + D-Glyceraldehyde 3-phosphate (R01068, EC 4.1.2.13). Catalysed by fructose-bisphosphate aldolase, class I: 140809195, 140811660, 140813649, 140823773, 140838894, 140839774, 140841182, 140841222, 140841829, 140841843, 140842608.
(6) D-Fructose 1,6-bisphosphate <=> D-Fructose 6-phosphate. D-Fructose 1,6-bisphosphate + H2O <=> D-Fructose 6-phosphate + Orthophosphate (R00762, EC 3.1.3.11). Catalysed by fructose-1,6-bisphosphatase I: 140807230, 140819794, 140839892, 140839893, 140841923, 140842493, 140842494.
(7) D-Fructose 6-phosphate + D-Glyceraldehyde 3-phosphate <=> D-Erythrose 4-phosphate + D-Xylulose 5-phosphate (R01067, EC 2.2.1.1). Catalysed by transketolase: 140823403, 140838683, 140841433.
(8) D-Erythrose 4-phosphate + Glycerone phosphate <=> Sedoheptulose 1,7-bisphosphate. Sedoheptulose 1,7-bisphosphate <=> Glycerone phosphate + D-Erythrose 4-phosphate (R01829, EC 4.1.2.13). Catalysed by fructose-bisphosphate aldolase, class I: 140809195, 140811660, 140813649, 140823773, 140838894, 140839774, 140841182, 140841222, 140841829, 140841843, 140842608.
(9) From the product of step 7: D-Erythrose 4-phosphate + D-Fructose 6-phosphate <=> Sedoheptulose 7-phosphate + D-Glyceraldehyde 3-phosphate. Sedoheptulose 7-phosphate + D-Glyceraldehyde 3-phosphate <=> D-Erythrose 4-phosphate + D-Fructose 6-phosphate (R08575, EC 2.2.1.2). Catalysed by transaldolase: 140822551, 140825218, 140832124, 140835252.
(10) From the product of step 8: Sedoheptulose 1,7-bisphosphate <=> Sedoheptulose 7-phosphate. Sedoheptulose 1,7-bisphosphate + H2O <=> Sedoheptulose 7-phosphate + Orthophosphate (R01845, EC 3.1.3.37). Catalysed by sedoheptulose-bisphosphatase: 140804236, 140819983.
(11) Sedoheptulose 7-phosphate + D-Glyceraldehyde 3-phosphate <=> D-Ribose 5-phosphate + D-Xylulose 5-phosphate (R01641, EC 2.2.1.1). Catalysed by transketolase: 140823403, 140838683, 140841433.
(12) D-Ribose 5-phosphate <=> D-Ribulose 5-phosphate (R01056, EC 5.3.1.6). Catalysed by ribose 5-phosphate isomerase A: 140810109, 140812232, 140815010, 140837244.
(13) From the product of step 11: D-Xylulose 5-phosphate <=> D-Ribulose 5-phosphate. D-Ribulose 5-phosphate <=> D-Xylulose 5-phosphate (R01529, EC 5.1.3.1). Catalysed by ribulose-phosphate 3-epimerase: 140825274, 140837134.
(14) D-Ribulose 5-phosphate <=> D-Ribulose 1,5-bisphosphate. ATP + D-Ribulose 5-phosphate <=> ADP + D-Ribulose 1,5-bisphosphate (R01523, EC 2.7.1.19). Catalysed by phosphoribulokinase: 140811975, 140813948.

## Pentose phosphate pathway (Pentose phosphate cycle) (module M00004, complete in this genome)
(1) beta-D-Glucose 6-phosphate <=> D-Glucono-1,5-lactone 6-phosphate. beta-D-Glucose 6-phosphate + NADP+ <=> D-Glucono-1,5-lactone 6-phosphate + NADPH + H+ (R02736, EC 1.1.1.363, 1.1.1.49). Catalysed by glucose-6-phosphate 1-dehydrogenase: 140806357, 140807712, 140807736, 140811935, 140823472, 140827507. Alternatively: beta-D-Glucose 6-phosphate + NAD+ <=> D-Glucono-1,5-lactone 6-phosphate + NADH + H+ (R10907, EC 1.1.1.363). Catalysed by glucose-6-phosphate 1-dehydrogenase: 140806357, 140807712, 140807736, 140811935, 140823472, 140827507.
(2) D-Glucono-1,5-lactone 6-phosphate <=> 6-Phospho-D-gluconate. D-Glucono-1,5-lactone 6-phosphate + H2O <=> 6-Phospho-D-gluconate (R02035, EC 3.1.1.31). Catalysed by 6-phosphogluconolactonase: 140810773, 140816642, 140816758, 140817196.
(3) 6-Phospho-D-gluconate <=> D-Ribulose 5-phosphate. 6-Phospho-D-gluconate + NADP+ <=> D-Ribulose 5-phosphate + CO2 + NADPH + H+ (R01528, EC 1.1.1.44). Catalysed by 6-phosphogluconate dehydrogenase: 140807733, 140814134, 140816667, 140821742, 140826478. Alternatively: 6-Phospho-D-gluconate + NAD+ <=> D-Ribulose 5-phosphate + CO2 + NADH + H+ (R10221, EC 1.1.1.343). Catalysed by 6-phosphogluconate dehydrogenase: 140807733, 140814134, 140816667, 140821742, 140826478.
(4) D-Ribulose 5-phosphate <=> D-Xylulose 5-phosphate. Reaction R01529 (140825274, 140837134), as in step 13 of module M00165.
(5) From the product of step 3: D-Ribulose 5-phosphate <=> D-Ribose 5-phosphate. Reaction R01056 (140810109, 140812232, 140815010, 140837244), as in step 12 of module M00165.
(6) D-Ribose 5-phosphate + D-Xylulose 5-phosphate <=> Sedoheptulose 7-phosphate + D-Glyceraldehyde 3-phosphate. Reaction R01641 (140823403, 140838683, 140841433), as in step 11 of module M00165.
(7) Sedoheptulose 7-phosphate + D-Glyceraldehyde 3-phosphate <=> D-Erythrose 4-phosphate + D-Fructose 6-phosphate. Reaction R08575 (140822551, 140825218, 140832124, 140835252), as in step 9 of module M00165.
(8) D-Erythrose 4-phosphate + D-Xylulose 5-phosphate <=> D-Fructose 6-phosphate + D-Glyceraldehyde 3-phosphate. Reaction R01067 (140823403, 140838683, 140841433), as in step 7 of module M00165.
(9) D-Fructose 6-phosphate <=> alpha-D-Glucose 6-phosphate. alpha-D-Glucose 6-phosphate <=> D-Fructose 6-phosphate (R13199, EC 5.3.1.9). Catalysed by glucose-6-phosphate isomerase: 140806939, 140827606, 140832777.
(10) alpha-D-Glucose 6-phosphate <=> beta-D-Glucose 6-phosphate (R02739, EC 5.1.3.15, 5.3.1.9). Catalysed by glucose-6-phosphate 1-epimerase: 140806025, 140809563, 140822007, 140822119, 140824420, 140826538, 140831188, 140834548, 140839149; glucose-6-phosphate isomerase: 140806939, 140827606, 140832777.

## C4-dicarboxylic acid cycle, NAD - malic enzyme type (module M00171, complete in this genome)
(1) Phosphoenolpyruvate <=> Oxaloacetate. Orthophosphate + Oxaloacetate <=> H2O + Phosphoenolpyruvate + CO2 (R00345, EC 4.1.1.31). Catalysed by phosphoenolpyruvate carboxylase: 140813243, 140813332, 140813620, 140814979, 140834223, 140836571.
(2) Oxaloacetate <=> L-Aspartate. L-Aspartate + 2-Oxoglutarate <=> Oxaloacetate + L-Glutamate (R00355, EC 2.6.1.1). Catalysed by aspartate aminotransferase, cytoplasmic: 140811780, 140814081; aspartate aminotransferase, mitochondrial: 140838554.
(3) L-Aspartate <=> Oxaloacetate. Reaction R00355 (140811780, 140814081, 140838554), as in step 2 of module M00171.
(4) Oxaloacetate <=> (S)-Malate. (S)-Malate + NAD+ <=> Oxaloacetate + NADH + H+ (R00342, EC 1.1.1.37). Catalysed by malate dehydrogenase: 140813707, 140827849, 140829486, 140835187; malate dehydrogenase: 140805715, 140809764, 140812600, 140814316, 140820294, 140823624, 140837242, 140841911.
(5) (S)-Malate <=> Pyruvate. (S)-Malate + NAD+ <=> Pyruvate + CO2 + NADH + H+ (R00214, EC 1.1.1.39). Catalysed by malate dehydrogenase (decarboxylating): 140813185, 140813492, 140813863.
(6) Pyruvate <=> L-Alanine. L-Alanine + 2-Oxoglutarate <=> Pyruvate + L-Glutamate (R00258, EC 2.6.1.2). Catalysed by alanine transaminase: 140841207; glutamate--glyoxylate aminotransferase: 140807211, 140816242.
(7) L-Alanine <=> Pyruvate. Reaction R00258 (140841207, 140807211, 140816242), as in step 6 of module M00171.
(8) Pyruvate <=> Phosphoenolpyruvate. ATP + Pyruvate + Orthophosphate <=> AMP + Phosphoenolpyruvate + Diphosphate (R00206, EC 2.7.9.1). Catalysed by pyruvate, orthophosphate dikinase: 140833888.

## C4-dicarboxylic acid cycle, NADP - malic enzyme type (module M00172, complete in this genome)
(1) Phosphoenolpyruvate <=> Oxaloacetate. Reaction R00345 (140813243, 140813332, 140813620, 140814979, 140834223, 140836571), as in step 1 of module M00171.
(2) Oxaloacetate <=> (S)-Malate. (S)-Malate + NADP+ <=> Oxaloacetate + NADPH + H+ (R00343, EC 1.1.1.82). Catalysed by malate dehydrogenase (NADP+): 140806014, 140820575.
(3) (S)-Malate <=> Pyruvate + CO2. (S)-Malate + NADP+ <=> Pyruvate + CO2 + NADPH + H+ (R00216, EC 1.1.1.40). Catalysed by malate dehydrogenase (oxaloacetate-decarboxylating)(NADP+): 140814324, 140821271, 140821506, 140825439, 140829215, 140832308.
(4) Pyruvate <=> Phosphoenolpyruvate. Reaction R00206 (140833888), as in step 8 of module M00171.

## Assimilatory nitrate reduction, nitrate => ammonia (module M00531, complete in this genome)
(1) Nitrate <=> Nitrite. Nitrite + NAD+ + H2O <=> Nitrate + NADH + H+ (R00794, EC 1.7.1.1, 1.7.1.2). Catalysed by nitrate reductase (NAD(P)H): 140808033, 140813180, 140813225. Alternatively: Nitrite + NADP+ + H2O <=> Nitrate + NADPH + H+ (R00796, EC 1.7.1.2, 1.7.1.3). Catalysed by nitrate reductase (NAD(P)H): 140808033, 140813180, 140813225.
(2) Nitrite <=> Ammonia. Ammonia + 2 H2O + 6 Oxidized ferredoxin <=> Nitrite + 6 Reduced ferredoxin + 6 H+ (R00790, EC 1.7.7.1). Catalysed by ferredoxin-nitrite reductase: 140811910, 140813890.

## Further reactions
- Acetyl-CoA <=> Malonyl-CoA. ATP + Acetyl-CoA + HCO3- <=> ADP + Orthophosphate + Malonyl-CoA (R00742, EC 6.4.1.2). Catalysed by acetyl-CoA carboxylase, biotin carboxylase subunit: 140816246; acetyl-CoA carboxylase carboxyl transferase subunit beta: accD (34730790); acetyl-CoA carboxylase biotin carboxyl carrier protein: 140803285, 140804678, 140823037, 140824569; acetyl-CoA carboxylase / biotin carboxylase 1: 140827549, 140832817, 140842491.
- 3-Hydroxypropionyl-CoA <=> Propenoyl-CoA. 3-Hydroxypropionyl-CoA <=> Propenoyl-CoA + H2O (R03045, EC 4.2.1.17). Catalysed by enoyl-CoA hydratase: 140833103, 140833106, 140833116.
- Succinate <=> Fumarate. Quinone + Succinate <=> Hydroquinone + Fumarate (R02164, EC 1.3.5.1). Catalysed by succinate dehydrogenase (ubiquinone) flavoprotein subunit: 140820868, 140841698; succinate dehydrogenase (ubiquinone) iron-sulfur subunit: 140818510, 140826204, 140836070.
- Fumarate <=> (S)-Malate. (S)-Malate <=> Fumarate + H2O (R01082, EC 4.2.1.2). Catalysed by fumarate hydratase, class II: 140833130.
- Succinate semialdehyde <=> 4-Hydroxybutanoic acid. 4-Hydroxybutanoic acid + NADP+ <=> Succinate semialdehyde + H+ + NADPH (R09281, EC 1.1.1.-). Catalysed by glyoxylate/succinic semialdehyde reductase: 140832546.
- Crotonoyl-CoA <=> (S)-3-Hydroxybutanoyl-CoA. (S)-3-Hydroxybutanoyl-CoA <=> Crotonoyl-CoA + H2O (R03026, EC 4.2.1.17). Catalysed by enoyl-CoA hydratase: 140833103, 140833106, 140833116.
- Acetoacetyl-CoA <=> Acetyl-CoA. 2 Acetyl-CoA <=> CoA + Acetoacetyl-CoA (R00238, EC 2.3.1.9). Catalysed by acetyl-CoA C-acetyltransferase: 140809457, 140811542, 140813677, 140841552.
- 2-Oxoglutarate <=> Isocitrate. Isocitrate + NADP+ <=> 2-Oxoglutarate + CO2 + NADPH + H+ (R00267, EC 1.1.1.42). Catalysed by isocitrate dehydrogenase: 140821803, 140823525, 140826356, 140836844, 140841545.
- Isocitrate <=> cis-Aconitate. Isocitrate <=> cis-Aconitate + H2O (R01900, EC 4.2.1.3). Catalysed by aconitate hydratase: 140824361, 140836540, 140838450.
- cis-Aconitate <=> Citrate. Citrate <=> cis-Aconitate + H2O (R01325, EC 4.2.1.3). Catalysed by aconitate hydratase: 140824361, 140836540, 140838450.
- Citrate <=> Acetyl-CoA. ATP + Citrate + CoA <=> ADP + Orthophosphate + Acetyl-CoA + Oxaloacetate (R00352, EC 2.3.3.8). Catalysed by ATP citrate (pro-S)-lyase: 140819533, 140829515, 140830792, 140832907, 140842033.
- Oxaloacetate + Acetyl-CoA <=> Citrate. Citrate + CoA <=> Acetyl-CoA + H2O + Oxaloacetate (R00351, EC 2.3.3.1). Catalysed by citrate synthase: 140809425, 140811183, 140827262, 140836603, 140838200, 140838549.
- Isocitrate <=> Oxalosuccinate. Isocitrate + NADP+ <=> Oxalosuccinate + NADPH + H+ (R01899, EC 1.1.1.42). Catalysed by isocitrate dehydrogenase: 140821803, 140823525, 140826356, 140836844, 140841545.
- Oxalosuccinate <=> 2-Oxoglutarate. Oxalosuccinate <=> 2-Oxoglutarate + CO2 (R00268, EC 1.1.1.42). Catalysed by isocitrate dehydrogenase: 140821803, 140823525, 140826356, 140836844, 140841545.
- 2-Oxoglutarate <=> L-Glutamate. L-Glutamate + NADP+ + H2O <=> 2-Oxoglutarate + Ammonia + NADPH + H+ (R00248, EC 1.4.1.3, 1.4.1.4). Catalysed by glutamate dehydrogenase (NAD(P)+): 140807714; glutamate dehydrogenase (NADP+): 140820285.
- Delta1-Piperideine-2-carboxylate <=> L-Pipecolate. L-Pipecolate + NADP+ <=> Delta1-Piperideine-2-carboxylate + NADPH + H+ (R02203, EC 1.5.1.1). Catalysed by 1-piperideine-2-carboxylate/1-pyrroline-2-carboxylate reductase [NAD(P)H]: 140817042.
- 2-Oxoadipate <=> (R)-2-Hydroxyglutarate. 2-Oxoadipate + Oxygen <=> (R)-2-Hydroxyglutarate + CO2 (R13011, EC 1.13.11.93). Catalysed by 2-oxoadipate dioxygenase/decarboxylase: 140833816.
- Glycine <=> L-Serine. 5,10-Methylenetetrahydrofolate + Glycine + H2O <=> Tetrahydrofolate + L-Serine (R00945, EC 2.1.2.1). Catalysed by glycine hydroxymethyltransferase: 140806094, 140807175, 140811717, 140816663, 140827529, 140829438, 140832795, 140835145, 140841970, 140841982.
- L-Serine <=> Hydroxypyruvate. L-Serine + Glyoxylate <=> Hydroxypyruvate + Glycine (R00588, EC 2.6.1.45). Catalysed by alanine-glyoxylate transaminase / serine-glyoxylate transaminase / serine-pyruvate transaminase: 140808853, 140833586.
- Hydroxypyruvate <=> D-Glycerate. D-Glycerate + NAD+ <=> Hydroxypyruvate + NADH + H+ (R01388, EC 1.1.1.29, 1.1.1.81). Catalysed by glycerate dehydrogenase: 140818363, 140827048; glyoxylate/hydroxypyruvate reductase: 140828834, 140838847.
- 2-Phospho-D-glycerate <=> Phosphoenolpyruvate. 2-Phospho-D-glycerate <=> Phosphoenolpyruvate + H2O (R00658, EC 4.2.1.11). Catalysed by enolase 1/2/3: 140819361, 140835702, 140839781, 140842602.
- 5-Carboxy-2-pentenoyl-CoA <=> (3S)-3-Hydroxyadipyl-CoA. 5-Carboxy-2-pentenoyl-CoA + H2O <=> (3S)-3-Hydroxyadipyl-CoA (R06942, EC 4.2.1.17). Catalysed by enoyl-CoA hydratase: 140833103, 140833106, 140833116.
- (3S)-3-Hydroxyadipyl-CoA <=> 3-Oxoadipyl-CoA. (3S)-3-Hydroxyadipyl-CoA + NAD+ <=> 3-Oxoadipyl-CoA + NADH + H+ (R06941, EC 1.1.1.157). Catalysed by 3-hydroxybutyryl-CoA dehydrogenase: 140812665, 140813992.
- Acetate <=> Acetyl-CoA. ATP + Acetate + CoA <=> AMP + Diphosphate + Acetyl-CoA (R00235, EC 6.2.1.1). Catalysed by acetyl-CoA synthetase: 140806399; acetate/butyrate---CoA ligase: 140813619, 140827947.
- Formate + Tetrahydrofolate <=> 10-Formyltetrahydrofolate. Tetrahydrofolate + Formate + ATP <=> ADP + Orthophosphate + 10-Formyltetrahydrofolate (R00943, EC 6.3.4.3). Catalysed by formate--tetrahydrofolate ligase: 140840263.
- 10-Formyltetrahydrofolate <=> 5,10-Methenyltetrahydrofolate. 5,10-Methenyltetrahydrofolate + H2O <=> 10-Formyltetrahydrofolate + H+ (R01655, EC 3.5.4.9). Catalysed by methylenetetrahydrofolate dehydrogenase (NADP+) / methenyltetrahydrofolate cyclohydrolase: 140810124, 140810199, 140832235.
- 5,10-Methenyltetrahydrofolate <=> 5,10-Methylenetetrahydrofolate. 5,10-Methylenetetrahydrofolate + NADP+ <=> 5,10-Methenyltetrahydrofolate + NADPH (R01220, EC 1.5.1.5). Catalysed by methylenetetrahydrofolate dehydrogenase (NADP+) / methenyltetrahydrofolate cyclohydrolase: 140810124, 140810199, 140832235.
- 5,10-Methylenetetrahydrofolate <=> 5-Methyltetrahydrofolate. 5-Methyltetrahydrofolate + NAD+ <=> 5,10-Methylenetetrahydrofolate + NADH + H+ (R07168, EC 1.5.1.54). Catalysed by methylenetetrahydrofolate reductase (NADH): 140827670.
- (2R)-3-Sulfolactate <=> 3-Sulfopyruvate. (2R)-3-Sulfolactate + NAD+ <=> 3-Sulfopyruvate + NADH + H+ (R07136, EC 1.1.1.37). Catalysed by malate dehydrogenase: 140813707, 140827849, 140829486, 140835187; malate dehydrogenase: 140805715, 140809764, 140812600, 140814316, 140820294, 140823624, 140837242, 140841911.
- L-Aspartate <=> 4-Phospho-L-aspartate. ATP + L-Aspartate <=> ADP + 4-Phospho-L-aspartate (R00480, EC 2.7.2.4). Catalysed by aspartate kinase: 140808872; bifunctional aspartokinase / homoserine dehydrogenase 1: 140839703.
- 4-Phospho-L-aspartate <=> L-Aspartate 4-semialdehyde. L-Aspartate 4-semialdehyde + Orthophosphate + NADP+ <=> 4-Phospho-L-aspartate + NADPH + H+ (R02291, EC 1.2.1.11). Catalysed by aspartate-semialdehyde dehydrogenase: 140819908.
- 3-Oxopropanoate <=> Acetyl-CoA. 3-Oxopropanoate + CoA + NAD+ <=> Acetyl-CoA + CO2 + NADH + H+ (R00705, EC 1.2.1.18, 1.2.1.27). Catalysed by malonate-semialdehyde dehydrogenase (acetylating) / methylmalonate-semialdehyde dehydrogenase: 140841917, 140841918.
- 3-Oxopropanoate <=> Acetyl-CoA. 3-Oxopropanoate + CoA + NADP+ <=> Acetyl-CoA + CO2 + NADPH + H+ (R00706, EC 1.2.1.18). Catalysed by malonate-semialdehyde dehydrogenase (acetylating) / methylmalonate-semialdehyde dehydrogenase: 140841917, 140841918.
- D-Fructose 6-phosphate <=> D-Fructose 1,6-bisphosphate. ATP + D-Fructose 6-phosphate <=> ADP + D-Fructose 1,6-bisphosphate (R00756, EC 2.7.1.11). Catalysed by 6-phosphofructokinase 1: 140805194, 140807040, 140814798, 140818129, 140822341, 140825896, 140834385.
- Oxaloacetate <=> Phosphoenolpyruvate. ATP + Oxaloacetate <=> ADP + Phosphoenolpyruvate + CO2 (R00341, EC 4.1.1.49). Catalysed by phosphoenolpyruvate carboxykinase (ATP): 140821901, 140826433, 140832800.
- Sulfate <=> Adenylyl sulfate. ATP + Sulfate <=> Diphosphate + Adenylyl sulfate (R00529, EC 2.7.7.4). Catalysed by 3'-phosphoadenosine 5'-phosphosulfate synthase: 140812607, 140815277, 140827887.
- Adenylyl sulfate <=> 3'-Phosphoadenylyl sulfate. ATP + Adenylyl sulfate <=> ADP + 3'-Phosphoadenylyl sulfate (R00509, EC 2.7.1.25). Catalysed by adenylylsulfate kinase: 140806125, 140818202, 140827074, 140840727; 3'-phosphoadenosine 5'-phosphosulfate synthase: 140812607, 140815277, 140827887.
- Sulfite <=> Hydrogen sulfide. Hydrogen sulfide + 6 Oxidized ferredoxin + 3 H2O <=> Sulfite + 6 Reduced ferredoxin + 6 H+ (R00859, EC 1.8.7.1). Catalysed by sulfite reductase (ferredoxin): 140831019, 140834143.
- Acetaldehyde <=> Acetate. Acetaldehyde + NAD+ + H2O <=> Acetate + NADH + H+ (R00710, EC 1.2.1.3). Catalysed by aldehyde dehydrogenase (NAD+): 140806816, 140819682, 140822828, 140832861, 140832908, 140837425, 140840283; aldehyde dehydrogenase family 7 member A1: 140841197.
- Glycolate <=> Glyoxylate. Glycolate + NADP+ <=> Glyoxylate + NADPH + H+ (R00465, EC 1.1.1.79). Catalysed by glyoxylate/hydroxypyruvate reductase: 140828834, 140838847; glyoxylate/succinic semialdehyde reductase: 140832546.
- Glycolate <=> Glyoxylate. Glycolate + Oxygen <=> Glyoxylate + Hydrogen peroxide (R00475, EC 1.1.3.15). Catalysed by (S)-2-hydroxy-acid oxidase: 140810337, 140811637, 140814590, 140822344, 140834862.
- Glycolate <=> Glyoxylate. Glycolate + NAD+ <=> Glyoxylate + NADH + H+ (R00717, EC 1.1.1.29). Catalysed by glycerate dehydrogenase: 140818363, 140827048.
- 3-Hydroxypropanoate <=> 3-Oxopropanoate. 3-Hydroxypropanoate + NAD+ <=> 3-Oxopropanoate + NADH + H+ (R01608, EC 1.1.1.59). Catalysed by 3-hydroxyisobutyrate/3-hydroxypropionate dehydrogenase: 140836687.
- Succinate <=> Succinyl-CoA. ITP + Succinate + CoA <=> IDP + Orthophosphate + Succinyl-CoA (R00727, EC 6.2.1.4). Catalysed by succinyl-CoA synthetase alpha subunit: 140807140, 140816151; succinyl-CoA synthetase beta subunit: 140804024, 140840225.
- Fumarate + Acetoacetate <=> 4-Fumarylacetoacetate. Acetoacetate + Fumarate <=> 4-Fumarylacetoacetate + H2O (R01364, EC 3.7.1.2). Catalysed by fumarylacetoacetase: 140812534, 140814647.
- (S)-Malate <=> Glyoxylate. (S)-Malate + CoA <=> Acetyl-CoA + H2O + Glyoxylate (R00472, EC 2.3.3.9). Catalysed by malate synthase: 140809549, 140813591.
- Pyruvate <=> Phosphoenolpyruvate. ATP + Pyruvate <=> ADP + Phosphoenolpyruvate (R00200, EC 2.7.1.40). Catalysed by pyruvate kinase: 140804614, 140804823, 140807420, 140808859, 140811581, 140811753, 140813778, 140816270, 140816791, 140817510, 140826135, 140826248, 140831152, 140834513, 140841001.
- Pyruvate <=> Acetyl-CoA. Pyruvate + CoA + NAD+ <=> Acetyl-CoA + CO2 + NADH + H+ (R00209, EC 1.2.1.104). Catalysed by pyruvate dehydrogenase E1 component subunit alpha: 140807923, 140823365, 140830653, 140833809, 140841407; pyruvate dehydrogenase E1 component subunit beta: 140803382, 140811528, 140812491, 140814589, 140819973, 140822359, 140838511, 140838522; dihydrolipoyl dehydrogenase: 140813347, 140827525, 140832898; pyruvate dehydrogenase E2 component (dihydrolipoyllysine-residue acetyltransferase): 140803508, 140807078, 140816164, 140825649, 140830542, 140832535, 140834248, 140841174.
- (S)-3-Hydroxybutanoyl-CoA <=> Acetoacetyl-CoA. (S)-3-Hydroxybutanoyl-CoA + NADP+ <=> Acetoacetyl-CoA + NADPH + H+ (R01976, EC 1.1.1.157). Catalysed by 3-hydroxybutyryl-CoA dehydrogenase: 140812665, 140813992.
- L-Glutamate <=> L-Glutamine. 2 L-Glutamate + 2 Oxidized ferredoxin <=> L-Glutamine + 2-Oxoglutarate + 2 Reduced ferredoxin + 2 H+ (R00021, EC 1.4.7.1). Catalysed by glutamate synthase (ferredoxin): 140805012.
- L-Glutamate <=> L-Glutamine. 2 L-Glutamate + NAD+ <=> L-Glutamine + 2-Oxoglutarate + NADH + H+ (R00093, EC 1.4.1.14). Catalysed by glutamate synthase (NADH): 140826288, 140840999.
- L-Glutamate <=> 2-Oxoglutarate. L-Glutamate + NAD+ + H2O <=> 2-Oxoglutarate + Ammonia + NADH + H+ (R00243, EC 1.4.1.3). Catalysed by glutamate dehydrogenase (NAD(P)+): 140807714.
- 2-Oxoglutarate <=> Succinyl-CoA. 2-Oxoglutarate + CoA + NAD+ <=> Succinyl-CoA + CO2 + NADH + H+ (R08549, EC 1.2.1.105). Catalysed by 2-oxoglutarate dehydrogenase E1 component: 140810571, 140822703; dihydrolipoyl dehydrogenase: 140813347, 140827525, 140832898; 2-oxoglutarate dehydrogenase E2 component (dihydrolipoamide succinyltransferase): 140817774, 140825796.
